One subsystem of AGORA2 Enterococcus faecalis B3286, a genome-scale metabolic model of Enterococcus faecalis B3286, version 2.01: 22 reactions and 17 genes.

1. 4-amino-4-deoxychorismate synthase, EC 2.6.1.85
   chorismate + L-glutamine -> 4-amino-4-deoxychorismate + L-glutamate  (cytosol)

2. 4-aminobenzoate synthase, EC 4.1.3.38
   4-amino-4-deoxychorismate -> 4-Aminobenzoate + H+ + Pyruvate  (cytosol)

3. dihydropteroate synthase, EC 2.5.1.15
   2-Amino-4-hydroxy-6-hydroxymethyl-7,8-dihydropteridine + 4-Aminobenzoate -> Dihydropteroate + H2O  (cytosol)
   Genes: SQ1_RS20020

4. dihydrofolate synthase, EC 6.3.2.12
   ATP + Dihydropteroate + L-glutamate -> ADP + 7,8-Dihydrofolate + H+ + phosphate  (cytosol)
   Genes: 1157397.3.2795_11_19.peg

5. dihydrofolate reductase, EC 1.5.1.3
   7,8-Dihydrofolate + NADP+ <-> Folate + NADPH  (cytosol)
   Genes: SQ1_RS11915 or SQ1_RS20400

6. Dihydrofolate Reductase, EC 1.5.1.3
   7,8-Dihydrofolate + H+ + NADPH <-> NADP+ + 5,6,7,8-Tetrahydrofolate  (cytosol)
   Genes: 1157397.3.1574_12.peg or 1157397.3.3245_12.peg or 1157397.3.335_12.peg

7. TetrahydrofolateL-glutamate gamma-ligase (ADP-forming), EC 6.3.2.17
   ATP + L-glutamate + 5,6,7,8-Tetrahydrofolate -> ADP + H+ + phosphate + Tetrahydrofolyl-[Glu](2)  (cytosol)
   Genes: 1157397.3.2795_11_19.peg

8. Formate-Tetrahydrofolate Ligase, EC 6.3.2.17
   ATP + Formate + 5,6,7,8-Tetrahydrofolate -> 10-Formyltetrahydrofolate + ADP + phosphate  (cytosol)
   Genes: SQ1_RS12615

9. Folylpolyglutamate Synthetase (10Fthf), EC 6.3.2.17
   10-Formyltetrahydrofolate + ATP + 4 L-glutamate -> 10-formyltetrahydrofolate-[Glu](5) + ADP + 3 H2O + H+ + phosphate  (cytosol)
   Genes: SQ1_RS18140 and SQ1_RS18140

10. Methenyltetrahydrofolate Cyclohydrolase, EC 3.5.4.9
   H2O + 5,10-Methenyltetrahydrofolate <-> 10-Formyltetrahydrofolate + H+  (cytosol)
   Genes: SQ1_RS12615 or (SQ1_RS08925 and SQ1_RS08925)

11. dihydropteroate synthase, EC 2.5.1.15
   2-Amino-4-hydroxy-6-hydroxymethyl-7,8-dihydropteridine diphosphate + 4-Aminobenzoate -> Dihydropteroate + Diphosphate  (cytosol)
   Genes: 1157397.3.3168.peg

12. alkaline phosphatase (Dihydroneopterin), EC 3.1.3.1
   7,8-dihydroneopterin 3-triphosphate(4-) + 3 H2O -> Dihydroneopterin + 2 H+ + 3 phosphate  (cytosol)
   Genes: SQ1_RS18680

13. dihydroneopterin aldolase, EC 4.1.2.25
   Dihydroneopterin -> 2-Amino-4-hydroxy-6-hydroxymethyl-7,8-dihydropteridine + glycolaldehyde  (cytosol)
   Genes: 1157397.3.3172_7.peg

14. 2-amino-4-hydroxy-6-hydroxymethyldihydropteridine diphosphokinase, EC 2.7.6.3
   2-Amino-4-hydroxy-6-hydroxymethyl-7,8-dihydropteridine + ATP -> 2-Amino-4-hydroxy-6-hydroxymethyl-7,8-dihydropteridine diphosphate + AMP + H+  (cytosol)
   Genes: 1157397.3.3171.peg

15. Meso-diaminopimelate D-dehydrogenase, EC 1.4.1.16
   meso-2,6-Diaminoheptanedioate + H2O + NADP+ <-> H+ + L-2-Amino-6-oxopimelate + NADPH + Ammonium  (cytosol)
   Genes: 1157397.3.1506.peg

16. 5-Formethyltetrahydrofolate Cyclo-Ligase, EC 6.3.3.2
   5-formyltetrahydrofolate(2-) + ATP -> ADP + 5,10-Methenyltetrahydrofolate + phosphate  (cytosol)
   Genes: SQ1_RS17245

17. Methylenetetrahydrofolate Dehydrogenase (NADP), EC 1.5.1.5
   5,10-Methylenetetrahydrofolate + NADP+ <-> 5,10-Methenyltetrahydrofolate + NADPH  (cytosol)
   Genes: SQ1_RS08925 and SQ1_RS08925

18. methylenetetrahydrofolate reductase NADPH2, EC 1.5.1.20
   5-Methyltetrahydrofolate + NADP+ <-> 2 H+ + 5,10-Methylenetetrahydrofolate + NADPH  (cytosol)

19. GTP 7, 8-8, 9-Dihydrolase, EC 3.5.4.16
   GTP + H2O -> Formamidopyrimidine nucleoside triphosphate  (cytosol)
   Genes: SQ1_RS20030

20. Formamidopyrimidine Nucleoside Triphosphate 7, 8-8, 9-Dihydrolase, EC 3.5.4.16
   Formamidopyrimidine nucleoside triphosphate + H2O -> 2,5-Diaminopyrimidine nucleoside triphosphate + Formate + H+  (cytosol)
   Genes: SQ1_RS20030

21. GTP 7, 8-8, 9-Dihydrolase, EC 3.5.4.16
   2,5-Diaminopyrimidine nucleoside triphosphate -> 2,5-Diamino-6-(5-triphosphoryl-3,4-trihydroxy-2-oxopentyl)- amino-4-oxopyrimidine  (cytosol)
   Genes: SQ1_RS20030

22. 2-Amino-4-Hydroxy-6- (Erythro-1, 2, 3-Trihydroxypropyl) Dihydropteridine Triphosphate 7, 8-8, 9-Dihydrolase, EC 3.5.4.16
   7,8-dihydroneopterin 3-triphosphate(4-) + H2O -> 2,5-Diamino-6-(5-triphosphoryl-3,4-trihydroxy-2-oxopentyl)- amino-4-oxopyrimidine  (cytosol)
   Genes: SQ1_RS20030

Subsystem: Folate metabolism